One subsystem of CL_bin_17_pep (JianfengLiu1/Biohydrogen_GEMs_iMeta), a genome-scale metabolic model of an organism or community that the file does not name: 3 reactions and 4 genes.
The model file names no subsystems; reactions are grouped by the subsystem or pathway that their identifiers have in BiGG, VMH, KEGG or MetaCyc, so a group may be only a fragment of its pathway.

reaction | equation | compartment | EC | gene rule | PMID
2 Methylprop 2 enoyl CoA  2 Methylbut 2 enoyl CoA | Trans-2-Methylbut-2-enoyl-CoA + H2O => (S)-3-Hydroxy-2-methylbutyryl-CoA | cytosol | 4.2.1.17 | CL_bin_17_GM000605 or CL_bin_17_GM000962 | -
3 hydroxyacyl CoA dehydrogenase  2 Methylacetoacetyl CoA | (S)-3-Hydroxy-2-methylbutyryl-CoA + NAD+ <=> 2-Methyl-3-acetoacetyl-CoA + H+ + NADH | cytosol | 1.1.1.178, 1.1.1.35 | CL_bin_17_GM000767 | -
2-Methylacetyl-CoA thiolase | 2-Methyl-3-acetoacetyl-CoA + CoA => Acetyl-CoA + Propanoyl-CoA | cytosol | 2.3.1.16, 2.3.1.9 | CL_bin_17_GM000469 | -

Subsystem: Valine, leucine and isoleucine degradation